A KEGG organism pathway
Organism: Vibrio owensii (Prokaryotes > Bacteria > other Gammaproteobacteria > Vibrio) (part 1 of 9)
Genes are placed on KEGG's reference pathway by orthology. The organism may not use every step.

[Reaction sequence 1]
1) Acetyl-[acyl-carrier protein] + Malonyl-[acyl-carrier protein] <=> Acetoacetyl-[acp]. Acetyl-[acyl-carrier protein] + Malonyl-[acyl-carrier protein] <=> Acetoacetyl-[acp] + CO2 + Acyl-carrier protein (R04355, EC 2.3.1.179, 2.3.1.41). Catalysed by 3-oxoacyl-[acyl-carrier-protein] synthase I: A9237_13100; 3-oxoacyl-[acyl-carrier-protein] synthase II: A9237_13825.
2) Acetoacetyl-[acp] <=> (3R)-3-Hydroxybutanoyl-[acyl-carrier protein]. (3R)-3-Hydroxybutanoyl-[acyl-carrier protein] + NADP+ <=> Acetoacetyl-[acp] + NADPH + H+ (R04533, EC 1.1.1.100). Catalysed by 3-oxoacyl-[acyl-carrier protein] reductase: A9237_02600, fabG (A9237_13815), fabG (A9237_19690), A9237_23795.
3) (3R)-3-Hydroxybutanoyl-[acyl-carrier protein] <=> But-2-enoyl-[acyl-carrier protein]. (3R)-3-Hydroxybutanoyl-[acyl-carrier protein] <=> But-2-enoyl-[acyl-carrier protein] + H2O (R04428, EC 4.2.1.59). Catalysed by 3-hydroxyacyl-[acyl-carrier protein] dehydratase / trans-2-decenoyl-[acyl-carrier protein] isomerase: A9237_00180; 3-hydroxyacyl-[acyl-carrier-protein] dehydratase: A9237_12505.
4) But-2-enoyl-[acyl-carrier protein] <=> Butyryl-[acp]. Butyryl-[acp] + NAD+ <=> But-2-enoyl-[acyl-carrier protein] + NADH + H+ (R04429, EC 1.3.1.9). Catalysed by enoyl-[acyl-carrier protein] reductase / trans-2-enoyl-CoA reductase (NAD+): A9237_01795, A9237_20930.
5) Butyryl-[acp] + Malonyl-[acyl-carrier protein] <=> 3-Oxohexanoyl-[acp]. Butyryl-[acp] + Malonyl-[acyl-carrier protein] <=> 3-Oxohexanoyl-[acp] + CO2 + Acyl-carrier protein (R04952, EC 2.3.1.179, 2.3.1.41). Catalysed by 3-oxoacyl-[acyl-carrier-protein] synthase I: A9237_13100; 3-oxoacyl-[acyl-carrier-protein] synthase II: A9237_13825.
6) 3-Oxohexanoyl-[acp] <=> (3R)-3-Hydroxyhexanoyl-[acyl-carrier protein]. (3R)-3-Hydroxyhexanoyl-[acyl-carrier protein] + NADP+ <=> 3-Oxohexanoyl-[acp] + NADPH + H+ (R04953, EC 1.1.1.100). Catalysed by 3-oxoacyl-[acyl-carrier protein] reductase: A9237_02600, fabG, A9237_23795.
7) (3R)-3-Hydroxyhexanoyl-[acyl-carrier protein] <=> trans-Hex-2-enoyl-[acp]. (3R)-3-Hydroxyhexanoyl-[acyl-carrier protein] <=> trans-Hex-2-enoyl-[acp] + H2O (R04954, EC 4.2.1.59). Catalysed by 3-hydroxyacyl-[acyl-carrier protein] dehydratase / trans-2-decenoyl-[acyl-carrier protein] isomerase: A9237_00180; 3-hydroxyacyl-[acyl-carrier-protein] dehydratase: A9237_12505.
8) trans-Hex-2-enoyl-[acp] <=> Hexanoyl-[acp]. Hexanoyl-[acp] + NAD+ <=> trans-Hex-2-enoyl-[acp] + NADH + H+ (R04955, EC 1.3.1.9). Catalysed by enoyl-[acyl-carrier protein] reductase / trans-2-enoyl-CoA reductase (NAD+): A9237_01795, A9237_20930.
9) Hexanoyl-[acp] + Malonyl-[acyl-carrier protein] <=> 3-Oxooctanoyl-[acp]. Hexanoyl-[acp] + Malonyl-[acyl-carrier protein] <=> 3-Oxooctanoyl-[acp] + CO2 + Acyl-carrier protein (R04957, EC 2.3.1.179, 2.3.1.41). Catalysed by 3-oxoacyl-[acyl-carrier-protein] synthase I: A9237_13100; 3-oxoacyl-[acyl-carrier-protein] synthase II: A9237_13825.
10) 3-Oxooctanoyl-[acp] <=> (3R)-3-Hydroxyoctanoyl-[acyl-carrier protein]. (3R)-3-Hydroxyoctanoyl-[acyl-carrier protein] + NADP+ <=> 3-Oxooctanoyl-[acp] + NADPH + H+ (R04536, EC 1.1.1.100). Catalysed by 3-oxoacyl-[acyl-carrier protein] reductase: A9237_02600, fabG, A9237_23795.
11) (3R)-3-Hydroxyoctanoyl-[acyl-carrier protein] <=> trans-Oct-2-enoyl-[acp]. (3R)-3-Hydroxyoctanoyl-[acyl-carrier protein] <=> trans-Oct-2-enoyl-[acp] + H2O (R04537, EC 4.2.1.59). Catalysed by 3-hydroxyacyl-[acyl-carrier protein] dehydratase / trans-2-decenoyl-[acyl-carrier protein] isomerase: A9237_00180; 3-hydroxyacyl-[acyl-carrier-protein] dehydratase: A9237_12505.
12) trans-Oct-2-enoyl-[acp] <=> Octanoyl-[acp]. Octanoyl-[acp] + NAD+ <=> trans-Oct-2-enoyl-[acp] + NADH + H+ (R04958, EC 1.3.1.9). Catalysed by enoyl-[acyl-carrier protein] reductase / trans-2-enoyl-CoA reductase (NAD+): A9237_01795, A9237_20930.
13) Octanoyl-[acp] + Malonyl-[acyl-carrier protein] <=> 3-Oxodecanoyl-[acp]. Octanoyl-[acp] + Malonyl-[acyl-carrier protein] <=> 3-Oxodecanoyl-[acp] + CO2 + Acyl-carrier protein (R04960, EC 2.3.1.179, 2.3.1.41). Catalysed by 3-oxoacyl-[acyl-carrier-protein] synthase I: A9237_13100; 3-oxoacyl-[acyl-carrier-protein] synthase II: A9237_13825.
14) 3-Oxodecanoyl-[acp] <=> (3R)-3-Hydroxydecanoyl-[acyl-carrier protein]. (3R)-3-Hydroxydecanoyl-[acyl-carrier protein] + NADP+ <=> 3-Oxodecanoyl-[acp] + NADPH (R04534, EC 1.1.1.100). Catalysed by 3-oxoacyl-[acyl-carrier protein] reductase: A9237_02600, fabG, A9237_23795.
15) (3R)-3-Hydroxydecanoyl-[acyl-carrier protein] <=> trans-Dec-2-enoyl-[acp]. (3R)-3-Hydroxydecanoyl-[acyl-carrier protein] <=> trans-Dec-2-enoyl-[acp] + H2O (R04535, EC 4.2.1.59). Catalysed by 3-hydroxyacyl-[acyl-carrier protein] dehydratase / trans-2-decenoyl-[acyl-carrier protein] isomerase: A9237_00180; 3-hydroxyacyl-[acyl-carrier-protein] dehydratase: A9237_12505.
16) trans-Dec-2-enoyl-[acp] <=> Decanoyl-[acp]. Decanoyl-[acp] + NAD+ <=> trans-Dec-2-enoyl-[acp] + NADH + H+ (R04961, EC 1.3.1.9). Catalysed by enoyl-[acyl-carrier protein] reductase / trans-2-enoyl-CoA reductase (NAD+): A9237_01795, A9237_20930.
17) Decanoyl-[acp] + Malonyl-[acyl-carrier protein] <=> 3-Oxododecanoyl-[acp]. Decanoyl-[acp] + Malonyl-[acyl-carrier protein] <=> 3-Oxododecanoyl-[acp] + CO2 + Acyl-carrier protein (R04963, EC 2.3.1.179, 2.3.1.41). Catalysed by 3-oxoacyl-[acyl-carrier-protein] synthase I: A9237_13100; 3-oxoacyl-[acyl-carrier-protein] synthase II: A9237_13825.
18) 3-Oxododecanoyl-[acp] <=> (3R)-3-Hydroxydodecanoyl-[acyl-carrier protein]. (3R)-3-Hydroxydodecanoyl-[acyl-carrier protein] + NADP+ <=> 3-Oxododecanoyl-[acp] + NADPH + H+ (R04964, EC 1.1.1.100). Catalysed by 3-oxoacyl-[acyl-carrier protein] reductase: A9237_02600, fabG, A9237_23795.
19) (3R)-3-Hydroxydodecanoyl-[acyl-carrier protein] <=> trans-Dodec-2-enoyl-[acp]. (3R)-3-Hydroxydodecanoyl-[acyl-carrier protein] <=> trans-Dodec-2-enoyl-[acp] + H2O (R04965, EC 4.2.1.59). Catalysed by 3-hydroxyacyl-[acyl-carrier protein] dehydratase / trans-2-decenoyl-[acyl-carrier protein] isomerase: A9237_00180; 3-hydroxyacyl-[acyl-carrier-protein] dehydratase: A9237_12505.
20) trans-Dodec-2-enoyl-[acp] <=> Dodecanoyl-[acyl-carrier protein]. Dodecanoyl-[acyl-carrier protein] + NAD+ <=> trans-Dodec-2-enoyl-[acp] + NADH + H+ (R04724, EC 1.3.1.9). Catalysed by enoyl-[acyl-carrier protein] reductase / trans-2-enoyl-CoA reductase (NAD+): A9237_01795, A9237_20930.
21) Dodecanoyl-[acyl-carrier protein] + Malonyl-[acyl-carrier protein] <=> 3-Oxotetradecanoyl-[acp]. Dodecanoyl-[acyl-carrier protein] + Malonyl-[acyl-carrier protein] <=> 3-Oxotetradecanoyl-[acp] + CO2 + Acyl-carrier protein (R04726, EC 2.3.1.179, 2.3.1.41). Catalysed by 3-oxoacyl-[acyl-carrier-protein] synthase I: A9237_13100; 3-oxoacyl-[acyl-carrier-protein] synthase II: A9237_13825.
22) 3-Oxotetradecanoyl-[acp] <=> (3R)-3-Hydroxytetradecanoyl-[acyl-carrier protein]. (3R)-3-Hydroxytetradecanoyl-[acyl-carrier protein] + NADP+ <=> 3-Oxotetradecanoyl-[acp] + NADPH + H+ (R04566, EC 1.1.1.100). Catalysed by 3-oxoacyl-[acyl-carrier protein] reductase: A9237_02600, fabG, A9237_23795.
23) (3R)-3-Hydroxytetradecanoyl-[acyl-carrier protein] <=> trans-Tetradec-2-enoyl-[acp]. (3R)-3-Hydroxytetradecanoyl-[acyl-carrier protein] <=> trans-Tetradec-2-enoyl-[acp] + H2O (R04568, EC 4.2.1.59). Catalysed by 3-hydroxyacyl-[acyl-carrier protein] dehydratase / trans-2-decenoyl-[acyl-carrier protein] isomerase: A9237_00180; 3-hydroxyacyl-[acyl-carrier-protein] dehydratase: A9237_12505.
24) trans-Tetradec-2-enoyl-[acp] <=> Tetradecanoyl-[acp]. Tetradecanoyl-[acp] + NAD+ <=> trans-Tetradec-2-enoyl-[acp] + NADH + H+ (R04966, EC 1.3.1.9). Catalysed by enoyl-[acyl-carrier protein] reductase / trans-2-enoyl-CoA reductase (NAD+): A9237_01795, A9237_20930.
25) Tetradecanoyl-[acp] + Malonyl-[acyl-carrier protein] <=> 3-Oxohexadecanoyl-[acp]. Tetradecanoyl-[acp] + Malonyl-[acyl-carrier protein] <=> 3-Oxohexadecanoyl-[acp] + CO2 + Acyl-carrier protein (R04968, EC 2.3.1.179, 2.3.1.41). Catalysed by 3-oxoacyl-[acyl-carrier-protein] synthase I: A9237_13100; 3-oxoacyl-[acyl-carrier-protein] synthase II: A9237_13825.
26) 3-Oxohexadecanoyl-[acp] <=> (3R)-3-Hydroxypalmitoyl-[acyl-carrier protein]. (3R)-3-Hydroxypalmitoyl-[acyl-carrier protein] + NADP+ <=> 3-Oxohexadecanoyl-[acp] + NADPH + H+ (R04543, EC 1.1.1.100). Catalysed by 3-oxoacyl-[acyl-carrier protein] reductase: A9237_02600, fabG, A9237_23795.
27) (3R)-3-Hydroxypalmitoyl-[acyl-carrier protein] <=> trans-Hexadec-2-enoyl-[acp]. (3R)-3-Hydroxypalmitoyl-[acyl-carrier protein] <=> trans-Hexadec-2-enoyl-[acp] + H2O (R04544, EC 4.2.1.59). Catalysed by 3-hydroxyacyl-[acyl-carrier protein] dehydratase / trans-2-decenoyl-[acyl-carrier protein] isomerase: A9237_00180; 3-hydroxyacyl-[acyl-carrier-protein] dehydratase: A9237_12505.
28) trans-Hexadec-2-enoyl-[acp] <=> Hexadecanoyl-[acp]. Hexadecanoyl-[acp] + NAD+ <=> trans-Hexadec-2-enoyl-[acp] + NADH + H+ (R04969, EC 1.3.1.9). Catalysed by enoyl-[acyl-carrier protein] reductase / trans-2-enoyl-CoA reductase (NAD+): A9237_01795, A9237_20930.

[Reaction sequence 2 (genes listed for only part of it)]
1) Palmitoyl-CoA <=> trans-Hexadec-2-enoyl-CoA. Palmitoyl-CoA + FAD <=> trans-Hexadec-2-enoyl-CoA + FADH2 (R01279, EC 1.3.99.-). Catalysed by acyl-CoA dehydrogenase: A9237_01800, fadE (A9237_12605).
2) trans-Hexadec-2-enoyl-CoA <=> (S)-3-Hydroxyhexadecanoyl-CoA. (S)-3-Hydroxyhexadecanoyl-CoA <=> trans-Hexadec-2-enoyl-CoA + H2O (R04738, EC 4.2.1.17). Catalysed by 3-hydroxyacyl-CoA dehydrogenase / enoyl-CoA hydratase / 3-hydroxybutyryl-CoA epimerase: A9237_13040; 3-hydroxyacyl-CoA dehydrogenase / enoyl-CoA hydratase / 3-hydroxybutyryl-CoA epimerase / enoyl-CoA isomerase: A9237_08440.
3) (S)-3-Hydroxyhexadecanoyl-CoA <=> 3-Oxopalmitoyl-CoA. (S)-3-Hydroxyhexadecanoyl-CoA + NAD+ <=> 3-Oxopalmitoyl-CoA + NADH + H+ (R04737, EC 1.1.1.35). Catalysed by 3-hydroxyacyl-CoA dehydrogenase / enoyl-CoA hydratase / 3-hydroxybutyryl-CoA epimerase: A9237_13040; 3-hydroxyacyl-CoA dehydrogenase / enoyl-CoA hydratase / 3-hydroxybutyryl-CoA epimerase / enoyl-CoA isomerase: A9237_08440.
4) 3-Oxopalmitoyl-CoA <=> Tetradecanoyl-CoA + Acetyl-CoA. Tetradecanoyl-CoA + Acetyl-CoA <=> CoA + 3-Oxopalmitoyl-CoA (R03991, EC 2.3.1.16). Catalysed by acetyl-CoA acyltransferase: A9237_08435, A9237_13035.
5) Tetradecanoyl-CoA <=> trans-Tetradec-2-enoyl-CoA. Tetradecanoyl-CoA + FAD <=> trans-Tetradec-2-enoyl-CoA + FADH2 (R03990, EC 1.3.99.-). Catalysed by acyl-CoA dehydrogenase: A9237_01800, fadE.
6) trans-Tetradec-2-enoyl-CoA <=> (S)-3-Hydroxytetradecanoyl-CoA. (S)-3-Hydroxytetradecanoyl-CoA <=> trans-Tetradec-2-enoyl-CoA + H2O (R04740, EC 4.2.1.17). Catalysed by 3-hydroxyacyl-CoA dehydrogenase / enoyl-CoA hydratase / 3-hydroxybutyryl-CoA epimerase: A9237_13040; 3-hydroxyacyl-CoA dehydrogenase / enoyl-CoA hydratase / 3-hydroxybutyryl-CoA epimerase / enoyl-CoA isomerase: A9237_08440.
7) (S)-3-Hydroxytetradecanoyl-CoA <=> 3-Oxotetradecanoyl-CoA. (S)-3-Hydroxytetradecanoyl-CoA + NAD+ <=> 3-Oxotetradecanoyl-CoA + NADH (R04739, EC 1.1.1.35). Catalysed by 3-hydroxyacyl-CoA dehydrogenase / enoyl-CoA hydratase / 3-hydroxybutyryl-CoA epimerase: A9237_13040; 3-hydroxyacyl-CoA dehydrogenase / enoyl-CoA hydratase / 3-hydroxybutyryl-CoA epimerase / enoyl-CoA isomerase: A9237_08440.
8) 3-Oxotetradecanoyl-CoA <=> Lauroyl-CoA + Acetyl-CoA. Lauroyl-CoA + Acetyl-CoA <=> CoA + 3-Oxotetradecanoyl-CoA (R03858, EC 2.3.1.16). Catalysed by acetyl-CoA acyltransferase: A9237_08435, A9237_13035.
9) Lauroyl-CoA <=> 2-trans-Dodecenoyl-CoA. Lauroyl-CoA + FAD <=> 2-trans-Dodecenoyl-CoA + FADH2 (R03857, EC 1.3.99.-). Catalysed by acyl-CoA dehydrogenase: A9237_01800, fadE.
10) 2-trans-Dodecenoyl-CoA <=> (S)-3-Hydroxydodecanoyl-CoA. (S)-3-Hydroxydodecanoyl-CoA <=> 2-trans-Dodecenoyl-CoA + H2O (R04170, EC 4.2.1.17). Catalysed by 3-hydroxyacyl-CoA dehydrogenase / enoyl-CoA hydratase / 3-hydroxybutyryl-CoA epimerase: A9237_13040; 3-hydroxyacyl-CoA dehydrogenase / enoyl-CoA hydratase / 3-hydroxybutyryl-CoA epimerase / enoyl-CoA isomerase: A9237_08440.
11) (S)-3-Hydroxydodecanoyl-CoA <=> 3-Oxododecanoyl-CoA. (S)-3-Hydroxydodecanoyl-CoA + NAD+ <=> 3-Oxododecanoyl-CoA + NADH + H+ (R04741, EC 1.1.1.35). Catalysed by 3-hydroxyacyl-CoA dehydrogenase / enoyl-CoA hydratase / 3-hydroxybutyryl-CoA epimerase: A9237_13040; 3-hydroxyacyl-CoA dehydrogenase / enoyl-CoA hydratase / 3-hydroxybutyryl-CoA epimerase / enoyl-CoA isomerase: A9237_08440.
12) 3-Oxododecanoyl-CoA <=> Decanoyl-CoA + Acetyl-CoA. Decanoyl-CoA + Acetyl-CoA <=> CoA + 3-Oxododecanoyl-CoA (R04742, EC 2.3.1.16). Catalysed by acetyl-CoA acyltransferase: A9237_08435, A9237_13035.
13) Decanoyl-CoA <=> trans-Dec-2-enoyl-CoA. Decanoyl-CoA + FAD <=> trans-Dec-2-enoyl-CoA + FADH2 (R04754, EC 1.3.99.-). Catalysed by acyl-CoA dehydrogenase: A9237_01800, fadE.
14) trans-Dec-2-enoyl-CoA <=> (S)-Hydroxydecanoyl-CoA. (S)-Hydroxydecanoyl-CoA <=> trans-Dec-2-enoyl-CoA + H2O (R04744, EC 4.2.1.17). Catalysed by 3-hydroxyacyl-CoA dehydrogenase / enoyl-CoA hydratase / 3-hydroxybutyryl-CoA epimerase: A9237_13040; 3-hydroxyacyl-CoA dehydrogenase / enoyl-CoA hydratase / 3-hydroxybutyryl-CoA epimerase / enoyl-CoA isomerase: A9237_08440.
15) (S)-Hydroxydecanoyl-CoA <=> 3-Oxodecanoyl-CoA. Reaction R04743. No gene is listed for this step.
16) 3-Oxodecanoyl-CoA <=> Octanoyl-CoA + Acetyl-CoA. Octanoyl-CoA + Acetyl-CoA <=> CoA + 3-Oxodecanoyl-CoA (R03778, EC 2.3.1.16). Catalysed by acetyl-CoA acyltransferase: A9237_08435, A9237_13035.
17) Octanoyl-CoA <=> trans-Oct-2-enoyl-CoA. Octanoyl-CoA + FAD <=> trans-Oct-2-enoyl-CoA + FADH2 (R03777, EC 1.3.99.-). Catalysed by acyl-CoA dehydrogenase: A9237_01800, fadE.
18) trans-Oct-2-enoyl-CoA <=> (S)-3-Hydroxyoctanoyl-CoA. (S)-3-Hydroxyoctanoyl-CoA <=> trans-Oct-2-enoyl-CoA + H2O (R04746, EC 4.2.1.17). Catalysed by 3-hydroxyacyl-CoA dehydrogenase / enoyl-CoA hydratase / 3-hydroxybutyryl-CoA epimerase: A9237_13040; 3-hydroxyacyl-CoA dehydrogenase / enoyl-CoA hydratase / 3-hydroxybutyryl-CoA epimerase / enoyl-CoA isomerase: A9237_08440.
19) (S)-3-Hydroxyoctanoyl-CoA <=> 3-Oxooctanoyl-CoA. (S)-3-Hydroxyoctanoyl-CoA + NAD+ <=> 3-Oxooctanoyl-CoA + NADH + H+ (R04745, EC 1.1.1.35). Catalysed by 3-hydroxyacyl-CoA dehydrogenase / enoyl-CoA hydratase / 3-hydroxybutyryl-CoA epimerase: A9237_13040; 3-hydroxyacyl-CoA dehydrogenase / enoyl-CoA hydratase / 3-hydroxybutyryl-CoA epimerase / enoyl-CoA isomerase: A9237_08440.
20) 3-Oxooctanoyl-CoA <=> Hexanoyl-CoA + Acetyl-CoA. Hexanoyl-CoA + Acetyl-CoA <=> CoA + 3-Oxooctanoyl-CoA (R04747, EC 2.3.1.16). Catalysed by acetyl-CoA acyltransferase: A9237_08435, A9237_13035.
21) Hexanoyl-CoA <=> trans-Hex-2-enoyl-CoA. Hexanoyl-CoA + FAD <=> trans-Hex-2-enoyl-CoA + FADH2 (R04751, EC 1.3.99.-). Catalysed by acyl-CoA dehydrogenase: A9237_01800, fadE.
22) trans-Hex-2-enoyl-CoA <=> (S)-Hydroxyhexanoyl-CoA. (S)-Hydroxyhexanoyl-CoA <=> trans-Hex-2-enoyl-CoA + H2O (R04749, EC 4.2.1.17). Catalysed by 3-hydroxyacyl-CoA dehydrogenase / enoyl-CoA hydratase / 3-hydroxybutyryl-CoA epimerase: A9237_13040; 3-hydroxyacyl-CoA dehydrogenase / enoyl-CoA hydratase / 3-hydroxybutyryl-CoA epimerase / enoyl-CoA isomerase: A9237_08440.
23) (S)-Hydroxyhexanoyl-CoA <=> 3-Oxohexanoyl-CoA. (S)-Hydroxyhexanoyl-CoA + NAD+ <=> 3-Oxohexanoyl-CoA + NADH + H+ (R04748, EC 1.1.1.35). Catalysed by 3-hydroxyacyl-CoA dehydrogenase / enoyl-CoA hydratase / 3-hydroxybutyryl-CoA epimerase: A9237_13040; 3-hydroxyacyl-CoA dehydrogenase / enoyl-CoA hydratase / 3-hydroxybutyryl-CoA epimerase / enoyl-CoA isomerase: A9237_08440.
24) 3-Oxohexanoyl-CoA <=> Butanoyl-CoA + Acetyl-CoA. Acetyl-CoA + Butanoyl-CoA <=> CoA + 3-Oxohexanoyl-CoA (R01177, EC 2.3.1.16, 2.3.1.9). Catalysed by acetyl-CoA C-acetyltransferase: A9237_19175, A9237_19660, A9237_25195; acetyl-CoA acyltransferase: A9237_08435, A9237_13035.
25) Butanoyl-CoA <=> Crotonoyl-CoA. Butanoyl-CoA + FAD <=> FADH2 + Crotonoyl-CoA (R01175, EC 1.3.99.-). Catalysed by acyl-CoA dehydrogenase: A9237_01800, fadE.
26) Crotonoyl-CoA <=> (S)-3-Hydroxybutanoyl-CoA. (S)-3-Hydroxybutanoyl-CoA <=> Crotonoyl-CoA + H2O (R03026, EC 4.2.1.17). Catalysed by 3-hydroxyacyl-CoA dehydrogenase / enoyl-CoA hydratase / 3-hydroxybutyryl-CoA epimerase: A9237_13040; 3-hydroxyacyl-CoA dehydrogenase / enoyl-CoA hydratase / 3-hydroxybutyryl-CoA epimerase / enoyl-CoA isomerase: A9237_08440.
27) (S)-3-Hydroxybutanoyl-CoA <=> Acetoacetyl-CoA. (S)-3-Hydroxybutanoyl-CoA + NAD+ <=> Acetoacetyl-CoA + NADH + H+ (R01975, EC 1.1.1.35). Catalysed by 3-hydroxyacyl-CoA dehydrogenase / enoyl-CoA hydratase / 3-hydroxybutyryl-CoA epimerase: A9237_13040; 3-hydroxyacyl-CoA dehydrogenase / enoyl-CoA hydratase / 3-hydroxybutyryl-CoA epimerase / enoyl-CoA isomerase: A9237_08440.
28) Acetoacetyl-CoA <=> Acetyl-CoA. 2 Acetyl-CoA <=> CoA + Acetoacetyl-CoA (R00238, EC 2.3.1.16, 2.3.1.9). Catalysed by acetyl-CoA C-acetyltransferase: A9237_19175, A9237_19660, A9237_25195; acetyl-CoA acyltransferase: A9237_08435, A9237_13035.

[Reaction sequence 3 (genes listed for only part of it)]
1) GTP <=> Formamidopyrimidine nucleoside triphosphate. GTP + H2O <=> Formamidopyrimidine nucleoside triphosphate (R00428, EC 3.5.4.16). Catalysed by GTP cyclohydrolase IA: A9237_22950.
2) Formamidopyrimidine nucleoside triphosphate <=> 2,5-Diaminopyrimidine nucleoside triphosphate. Formamidopyrimidine nucleoside triphosphate + H2O <=> 2,5-Diaminopyrimidine nucleoside triphosphate + Formate (R05046, EC 3.5.4.16). Catalysed by GTP cyclohydrolase IA: A9237_22950.
3) 2,5-Diaminopyrimidine nucleoside triphosphate <=> 2,5-Diamino-6-(5'-triphosphoryl-3',4'-trihydroxy-2'-oxopentyl)-amino-4-oxopyrimidine (R05048, EC 3.5.4.16). Catalysed by GTP cyclohydrolase IA: A9237_22950.
4) 2,5-Diamino-6-(5'-triphosphoryl-3',4'-trihydroxy-2'-oxopentyl)-amino-4-oxopyrimidine <=> 7,8-Dihydroneopterin 3'-triphosphate. 7,8-Dihydroneopterin 3'-triphosphate + H2O <=> 2,5-Diamino-6-(5'-triphosphoryl-3',4'-trihydroxy-2'-oxopentyl)-amino-4-oxopyrimidine (R04639, EC 3.5.4.16). Catalysed by GTP cyclohydrolase IA: A9237_22950.
5) 7,8-Dihydroneopterin 3'-triphosphate <=> Dihydroneopterin phosphate. 7,8-Dihydroneopterin 3'-triphosphate + H2O <=> Dihydroneopterin phosphate + Diphosphate (R04638, EC 3.6.1.67). Catalysed by dihydroneopterin triphosphate diphosphatase: A9237_21890.
6) Dihydroneopterin phosphate <=> 7,8-Dihydroneopterin. Reaction R04621. No gene is listed for this step.
* Alternative to steps 5-6: 7,8-Dihydroneopterin 3'-triphosphate <=> 7,8-Dihydroneopterin. 7,8-Dihydroneopterin 3'-triphosphate + 3 H2O <=> 7,8-Dihydroneopterin + 3 Orthophosphate (R04620, EC 3.1.3.1). Catalysed by alkaline phosphatase: A9237_13270, A9237_19980; alkaline phosphatase D: A9237_01600.
7) 7,8-Dihydroneopterin <=> 6-(Hydroxymethyl)-7,8-dihydropterin. 7,8-Dihydroneopterin <=> Glycolaldehyde + 6-(Hydroxymethyl)-7,8-dihydropterin (R03504, EC 4.1.2.25). Catalysed by 7,8-dihydroneopterin aldolase/epimerase/oxygenase: folB (A9237_06340).
8) 6-(Hydroxymethyl)-7,8-dihydropterin <=> 6-Hydroxymethyl-7,8-dihydropterin diphosphate. ATP + 6-(Hydroxymethyl)-7,8-dihydropterin <=> AMP + 6-Hydroxymethyl-7,8-dihydropterin diphosphate (R03503, EC 2.7.6.3). Catalysed by 2-amino-4-hydroxy-6-hydroxymethyldihydropteridine diphosphokinase: A9237_06335, A9237_11395.
9) From the product of step 7: 6-(Hydroxymethyl)-7,8-dihydropterin <=> Dihydropteroate. 6-(Hydroxymethyl)-7,8-dihydropterin + 4-Aminobenzoate <=> Dihydropteroate + H2O (R03066, EC 2.5.1.15). Catalysed by dihydropteroate synthase: A9237_11605.
10) From the product of step 8: 6-Hydroxymethyl-7,8-dihydropterin diphosphate <=> Dihydropteroate. 6-Hydroxymethyl-7,8-dihydropterin diphosphate + 4-Aminobenzoate <=> Diphosphate + Dihydropteroate (R03067, EC 2.5.1.15). Catalysed by dihydropteroate synthase: A9237_11605.
11) Dihydropteroate <=> Dihydrofolate. ATP + Dihydropteroate + L-Glutamate <=> ADP + Orthophosphate + Dihydrofolate (R02237, EC 6.3.2.12, 6.3.2.17). Catalysed by dihydrofolate synthase / folylpolyglutamate synthase: A9237_13140.
12) Dihydrofolate <=> Tetrahydrofolate. Tetrahydrofolate + NAD+ <=> Dihydrofolate + NADH + H+ (R00936, EC 1.5.1.3). Catalysed by dihydrofolate reductase: A9237_06565. Alternatively: Tetrahydrofolate + NADP+ <=> Dihydrofolate + NADPH + H+ (R00939, EC 1.5.1.3). Catalysed by dihydrofolate reductase: A9237_06565.

[Reaction sequence 4]
1) 5-Phospho-alpha-D-ribose 1-diphosphate + L-Glutamine <=> 5-Phosphoribosylamine. 5-Phosphoribosylamine + Diphosphate + L-Glutamate <=> L-Glutamine + 5-Phospho-alpha-D-ribose 1-diphosphate + H2O (R01072, EC 2.4.2.14). Catalysed by amidophosphoribosyltransferase: A9237_13155.
2) 5-Phosphoribosylamine <=> 5'-Phosphoribosylglycinamide. ATP + 5-Phosphoribosylamine + Glycine <=> ADP + Orthophosphate + 5'-Phosphoribosylglycinamide (R04144, EC 6.3.4.13). Catalysed by phosphoribosylamine---glycine ligase: A9237_09175.
3) 5'-Phosphoribosylglycinamide <=> 5'-Phosphoribosyl-N-formylglycinamide. 10-Formyltetrahydrofolate + 5'-Phosphoribosylglycinamide <=> Tetrahydrofolate + 5'-Phosphoribosyl-N-formylglycinamide (R04325, EC 2.1.2.2). Catalysed by phosphoribosylglycinamide formyltransferase 1: A9237_12620. Alternatively: Formate + ATP + 5'-Phosphoribosylglycinamide <=> ADP + Orthophosphate + 5'-Phosphoribosyl-N-formylglycinamide (R06974, EC 6.3.1.21). Catalysed by phosphoribosylglycinamide formyltransferase 2: A9237_01375.
4) 5'-Phosphoribosyl-N-formylglycinamide <=> 2-(Formamido)-N1-(5'-phosphoribosyl)acetamidine. ATP + 5'-Phosphoribosyl-N-formylglycinamide + L-Glutamine + H2O <=> ADP + Orthophosphate + 2-(Formamido)-N1-(5'-phosphoribosyl)acetamidine + L-Glutamate (R04463, EC 6.3.5.3). Catalysed by phosphoribosylformylglycinamidine synthase: A9237_05085.
5) 2-(Formamido)-N1-(5'-phosphoribosyl)acetamidine <=> Aminoimidazole ribotide. ATP + 2-(Formamido)-N1-(5'-phosphoribosyl)acetamidine <=> ADP + Orthophosphate + Aminoimidazole ribotide (R04208, EC 6.3.3.1). Catalysed by phosphoribosylformylglycinamidine cyclo-ligase: A9237_12625.
6) Aminoimidazole ribotide <=> 5-Carboxyamino-1-(5-phospho-D-ribosyl)imidazole. ATP + Aminoimidazole ribotide + HCO3- <=> ADP + Orthophosphate + 5-Carboxyamino-1-(5-phospho-D-ribosyl)imidazole (R07404, EC 6.3.4.18). Catalysed by 5-(carboxyamino)imidazole ribonucleotide synthase: A9237_08095.
7) 5-Carboxyamino-1-(5-phospho-D-ribosyl)imidazole <=> 1-(5-Phospho-D-ribosyl)-5-amino-4-imidazolecarboxylate (R07405, EC 5.4.99.18). Catalysed by 5-(carboxyamino)imidazole ribonucleotide mutase: A9237_08090.
8) 1-(5-Phospho-D-ribosyl)-5-amino-4-imidazolecarboxylate <=> 1-(5'-Phosphoribosyl)-5-amino-4-(N-succinocarboxamide)-imidazole. ATP + 1-(5-Phospho-D-ribosyl)-5-amino-4-imidazolecarboxylate + L-Aspartate <=> ADP + Orthophosphate + 1-(5'-Phosphoribosyl)-5-amino-4-(N-succinocarboxamide)-imidazole (R04591, EC 6.3.2.6). Catalysed by phosphoribosylaminoimidazole-succinocarboxamide synthase: A9237_01595.
9) 1-(5'-Phosphoribosyl)-5-amino-4-(N-succinocarboxamide)-imidazole <=> 1-(5'-Phosphoribosyl)-5-amino-4-imidazolecarboxamide. 1-(5'-Phosphoribosyl)-5-amino-4-(N-succinocarboxamide)-imidazole <=> Fumarate + 1-(5'-Phosphoribosyl)-5-amino-4-imidazolecarboxamide (R04559, EC 4.3.2.2). Catalysed by adenylosuccinate lyase: A9237_02280.
10) 1-(5'-Phosphoribosyl)-5-amino-4-imidazolecarboxamide <=> 1-(5'-Phosphoribosyl)-5-formamido-4-imidazolecarboxamide. 10-Formyltetrahydrofolate + 1-(5'-Phosphoribosyl)-5-amino-4-imidazolecarboxamide <=> Tetrahydrofolate + 1-(5'-Phosphoribosyl)-5-formamido-4-imidazolecarboxamide (R04560, EC 2.1.2.3). Catalysed by phosphoribosylaminoimidazolecarboxamide formyltransferase / IMP cyclohydrolase: A9237_09180.
11) 1-(5'-Phosphoribosyl)-5-formamido-4-imidazolecarboxamide <=> IMP. IMP + H2O <=> 1-(5'-Phosphoribosyl)-5-formamido-4-imidazolecarboxamide (R01127, EC 3.5.4.10). Catalysed by phosphoribosylaminoimidazolecarboxamide formyltransferase / IMP cyclohydrolase: A9237_09180.

[Reaction sequence 5]
1) beta-D-Glucose 6-phosphate <=> D-Glucono-1,5-lactone 6-phosphate. beta-D-Glucose 6-phosphate + NADP+ <=> D-Glucono-1,5-lactone 6-phosphate + NADPH + H+ (R02736, EC 1.1.1.363, 1.1.1.49). Catalysed by glucose-6-phosphate 1-dehydrogenase: A9237_16225. Alternatively: beta-D-Glucose 6-phosphate + NAD+ <=> D-Glucono-1,5-lactone 6-phosphate + NADH + H+ (R10907, EC 1.1.1.363). Catalysed by glucose-6-phosphate 1-dehydrogenase: A9237_16225.
2) D-Glucono-1,5-lactone 6-phosphate <=> 6-Phospho-D-gluconate. D-Glucono-1,5-lactone 6-phosphate + H2O <=> 6-Phospho-D-gluconate (R02035, EC 3.1.1.31). Catalysed by 6-phosphogluconolactonase: A9237_16230; 6-phosphogluconolactonase: A9237_23360.
3) 6-Phospho-D-gluconate <=> D-Ribulose 5-phosphate. 6-Phospho-D-gluconate + NADP+ <=> D-Ribulose 5-phosphate + CO2 + NADPH + H+ (R01528, EC 1.1.1.44). Catalysed by 6-phosphogluconate dehydrogenase: A9237_16235. Alternatively: 6-Phospho-D-gluconate + NAD+ <=> D-Ribulose 5-phosphate + CO2 + NADH + H+ (R10221, EC 1.1.1.343). Catalysed by 6-phosphogluconate dehydrogenase: A9237_16235.
4) D-Ribulose 5-phosphate <=> D-Xylulose 5-phosphate (R01529, EC 5.1.3.1). Catalysed by ribulose-phosphate 3-epimerase: A9237_10005, A9237_17200.
5) From the product of step 3: D-Ribulose 5-phosphate <=> D-Ribose 5-phosphate. D-Ribose 5-phosphate <=> D-Ribulose 5-phosphate (R01056, EC 5.3.1.6). Catalysed by ribose 5-phosphate isomerase A: A9237_10885; ribose 5-phosphate isomerase B: A9237_17205.
6) D-Ribose 5-phosphate + D-Xylulose 5-phosphate <=> Sedoheptulose 7-phosphate + D-Glyceraldehyde 3-phosphate. Sedoheptulose 7-phosphate + D-Glyceraldehyde 3-phosphate <=> D-Ribose 5-phosphate + D-Xylulose 5-phosphate (R01641, EC 2.2.1.1). Catalysed by transketolase: A9237_10830, A9237_23010.
7) Sedoheptulose 7-phosphate + D-Glyceraldehyde 3-phosphate <=> D-Erythrose 4-phosphate + D-Fructose 6-phosphate (R08575, EC 2.2.1.2). Catalysed by transaldolase: A9237_23005.
8) D-Erythrose 4-phosphate + D-Xylulose 5-phosphate <=> D-Fructose 6-phosphate + D-Glyceraldehyde 3-phosphate. D-Fructose 6-phosphate + D-Glyceraldehyde 3-phosphate <=> D-Erythrose 4-phosphate + D-Xylulose 5-phosphate (R01067, EC 2.2.1.1). Catalysed by transketolase: A9237_10830, A9237_23010.
9) D-Fructose 6-phosphate <=> alpha-D-Glucose 6-phosphate. alpha-D-Glucose 6-phosphate <=> D-Fructose 6-phosphate (R13199, EC 5.3.1.9). Catalysed by glucose-6-phosphate isomerase: A9237_10055.
10) alpha-D-Glucose 6-phosphate <=> beta-D-Glucose 6-phosphate (R02739, EC 5.1.3.15, 5.3.1.9). Catalysed by glucose-6-phosphate 1-epimerase: A9237_13310; glucose-6-phosphate isomerase: A9237_10055.

[Reaction sequence 6]
1) Acetyl-CoA + Oxaloacetate <=> Citrate. Citrate + CoA <=> Acetyl-CoA + H2O + Oxaloacetate (R00351, EC 2.3.3.1, 2.3.3.5). Catalysed by citrate synthase: A9237_04080; 2-methylcitrate synthase: A9237_16450.
2) Citrate <=> Isocitrate. Citrate <=> cis-Aconitate + H2O (R01325, EC 4.2.1.3). Catalysed by aconitate hydratase 2 / 2-methylisocitrate dehydratase: A9237_11435. Then: Isocitrate <=> cis-Aconitate + H2O (R01900, EC 4.2.1.3). Catalysed by aconitate hydratase 2 / 2-methylisocitrate dehydratase: A9237_11435. Alternatively: Citrate <=> Isocitrate (R01324, EC 4.2.1.3). Catalysed by aconitate hydratase 2 / 2-methylisocitrate dehydratase: A9237_11435.
3) Isocitrate <=> 2-Oxoglutarate. Isocitrate + NADP+ <=> Oxalosuccinate + NADPH + H+ (R01899, EC 1.1.1.42). Catalysed by isocitrate dehydrogenase: A9237_03260. Then: Oxalosuccinate <=> 2-Oxoglutarate + CO2 (R00268, EC 1.1.1.42). Catalysed by isocitrate dehydrogenase: A9237_03260. Alternatively: Isocitrate + NADP+ <=> 2-Oxoglutarate + CO2 + NADPH + H+ (R00267, EC 1.1.1.42). Catalysed by isocitrate dehydrogenase: A9237_03260.
4) 2-Oxoglutarate + Enzyme N6-(lipoyl)lysine => [Dihydrolipoyllysine-residue succinyltransferase] S-succinyldihydrolipoyllysine. 2-Oxoglutarate + Thiamin diphosphate <=> 3-Carboxy-1-hydroxypropyl-ThPP + CO2 (R00621, EC 1.2.4.2). Catalysed by 2-oxoglutarate dehydrogenase E1 component: A9237_04055. Then: 3-Carboxy-1-hydroxypropyl-ThPP + Enzyme N6-(lipoyl)lysine <=> [Dihydrolipoyllysine-residue succinyltransferase] S-succinyldihydrolipoyllysine + Thiamin diphosphate (R03316, EC 1.2.4.2). Catalysed by 2-oxoglutarate dehydrogenase E1 component: A9237_04055. Alternatively: 2-Oxoglutarate + Enzyme N6-(lipoyl)lysine <=> [Dihydrolipoyllysine-residue succinyltransferase] S-succinyldihydrolipoyllysine + CO2 (R01700, EC 1.2.4.2). Catalysed by 2-oxoglutarate dehydrogenase E1 component: A9237_04055.

This pathway is Metabolic pathways - Vibrio owensii.
KEGG pathway vow01100
Class: Pathway map
